Ubiquinone and other terpenoid-quinone biosynthesis in Lacticaseibacillus rhamnosus
Subsystem of Lactobacillus rhamnosus strain Pen (Tjmoutinho/Lactobacillus), a genome-scale metabolic model of Lacticaseibacillus rhamnosus. It holds 7 reactions and 6 genes.
The model file names no subsystems; reactions are grouped by the subsystem or pathway that their identifiers have in BiGG, VMH, KEGG or MetaCyc, so a group may be only a fragment of its pathway.

1. L-Tyrosine:2-oxoglutarate aminotransferase (rxn00527_c), EC 2.6.1.1, 2.6.1.5, 2.6.1.57
   2-Oxoglutarate + L-Tyrosine <-> L-Glutamate + p-hydroxyphenylpyruvate  (cytosol)
   Genes: (47715_._277_._peg_._1649 or 47715_._277_._peg_._2781) or (47715_._277_._peg_._2343 or 47715_._277_._peg_._978) or (47715_._277_._peg_._1692 or 47715_._277_._peg_._1703)

2. S-adenosyl-L-methionine:3-(all-trans-octaprenyl)benzene-1,2-diol 2-O-methyltransferase (rxn03395_c), EC 2.1.1.222
   S-Adenosyl-L-methionine + 2-Octaprenyl-6-hydroxyphenol -> S-Adenosyl-homocysteine + H+ + 2-Octaprenyl-6-methoxyphenol  (cytosol)

3. rxn03397_c, EC 2.1.1.201
   S-Adenosyl-L-methionine + 2-Octaprenyl-6-methoxy-1,4-benzoquinone -> S-Adenosyl-homocysteine + H+ + 2-Octaprenyl-3-methyl-6-methoxy-1,4-benzoquinone  (cytosol)

4. 2-Octaprenyl-3-methyl-6-methoxy-1,4-benzoquinone ,NADPH2:oxygen oxidoreductase (rxn04139_c), EC 1.14.13.-
   NADPH + O2 + H+ + 2-Octaprenyl-3-methyl-6-methoxy-1,4-benzoquinone -> H2O + NADP + 2-Octaprenyl-3-methyl-5-hydroxy-6-methoxy-1,4-benzoquinone  (cytosol)

5. 3-demethylubiquinone-9 3-o-methyltransferase (rxn11946_c), EC 2.1.1.64
   S-Adenosyl-L-methionine + 2-Octaprenyl-3-methyl-5-hydroxy-6-methoxy-1,4-benzoquinone -> S-Adenosyl-homocysteine + H+ + Ubiquinone-8  (cytosol)

6. all-trans-octaprenyl-diphosphate:4-hydroxybenzoate 3-octaprenyltransferase (rxn03893_c), EC 2.5.1.-, 2.5.1.39
   4-Hydroxybenzoate + Farnesylfarnesylgeraniol -> PPi + H+ + 3-Octaprenyl-4-hydroxybenzoate  (cytosol)

7. 3-octaprenyl-4-hydroxybenzoate carboxy-lyase (rxn03393_c), EC 4.1.1.-
   H+ + 3-Octaprenyl-4-hydroxybenzoate -> CO2 + 2-Octaprenylphenol  (cytosol)